One subsystem of AGORA2 Helicobacter pylori GAM120Ai, a genome-scale metabolic model of Helicobacter pylori GAM120Ai, version 2.01: 7 reactions and 8 genes.
Reactions are grouped by the subsystem they have in other AGORA2 strains.

1. glutamate racemase, EC 5.1.1.3
   D-Glutamate <=> L-glutamate  (cytoplasm)
   Genes: 1159029.3.1440.peg

2. ATP:L-glutamate 1-phosphotransferase
   ATP + L-glutamate + H+ <=> ADP + L-Glutamyl 1-phosphate  (cytoplasm)
   Genes: HMPREF1401_RS02705 or WP_000879975.1

3. Glutamine Synthetase, EC 6.3.1.2
   ATP + L-glutamate + Ammonium => ADP + L-glutamine + H+ + phosphate  (cytoplasm)
   Genes: 1159029.3.698_18.peg

4. Glutamate Decarboxylase, EC 4.1.1.15
   L-glutamate + H+ => 4-Aminobutanoate + CO2  (cytoplasm)
   Genes: HMPREF1401_RS08990 or WP_001158543.1

5. glutamate dehydrogenase (NADP), EC 1.4.1.4
   L-glutamate + H2O + NADP+ <=> 2-Oxoglutarate + H+ + NADPH + Ammonium  (cytoplasm)
   Genes: 1159029.3.126_8.peg

6. 1-pyrroline-5-carboxylate dehydrogenase, EC 1.5.1.12
   1-Pyrroline-5-carboxylate + 2 H2O + NAD+ => L-glutamate + H+ + NADH  (cytoplasm)
   Genes: HMPREF1401_RS05660

7. 1-pyrroline-5-carboxylate dehydrogenase, EC 1.5.1.12
   L-Glutamate 5-semialdehyde + H2O + NAD+ => L-glutamate + 2 H+ + NADH  (cytoplasm)
   Genes: HMPREF1401_RS05660

Subsystem: Glutamate metabolism